One subsystem of panAtopobium_vaginae (korem-lab/pymgpipe), a genome-scale metabolic model of an organism or community that the file does not name: 11 reactions.

reaction | equation | compartment | EC | gene rule | PMID
adenylsuccinate lyase | N6-(1,2-Dicarboxyethyl)-AMP <=> AMP + Fumarate | cytosol | 4.3.2.2 | - | -
adenylosuccinate lyase | (S)-2-[5-Amino-1-(5-phospho-D-ribosyl)imidazole-4-carboxamido]succinate <=> 5-Amino-1-(5-Phospho-D-ribosyl)imidazole-4-carboxamide + Fumarate | cytosol | 4.3.2.2 | - | -
Phosphoribosylaminoimidazolecarboxamide Formyltransferase | 10-Formyltetrahydrofolate + 5-Amino-1-(5-Phospho-D-ribosyl)imidazole-4-carboxamide <=> 5-Formamido-1-(5-phospho-D-ribosyl)imidazole-4-carboxamide + 5,6,7,8-Tetrahydrofolate | cytosol | 2.1.2.3 | - | -
IMP Cyclohydrolase | H2O + IMP <=> 5-Formamido-1-(5-phospho-D-ribosyl)imidazole-4-carboxamide | cytosol | 2.1.2.3, 3.5.4.10 | - | -
Glutamine Phosphoribosyldiphosphate Amidotransferase | L-glutamine + H2O + 5-Phospho-alpha-D-ribose 1-diphosphate => L-glutamate + Diphosphate + 5-Phospho-beta-D-ribosylamine | cytosol | 2.4.2.14 | - | -
phosphoribosylglycinamide synthetase | ATP + Glycine + 5-Phospho-beta-D-ribosylamine => ADP + N1-(5-Phospho-D-ribosyl)glycinamide + H+ + phosphate | cytosol | - | - | -
phosphoribosylglycinamide formyltransferase, irreversible | 10-Formyltetrahydrofolate + N1-(5-Phospho-D-ribosyl)glycinamide => N2-Formyl-N1-(5-phospho-D-ribosyl)glycinamide + H+ + 5,6,7,8-Tetrahydrofolate | cytosol | - | - | -
Phosphoribosylformylglycinamidine Synthase | ATP + N2-Formyl-N1-(5-phospho-D-ribosyl)glycinamide + L-glutamine + H2O => ADP + 2-(Formamido)-N1-(5-phospho-D-ribosyl)acetamidine + L-glutamate + H+ + phosphate | cytosol | 6.3.5.3 | - | -
phosphoribosylaminoimidazole synthase | ATP + 2-(Formamido)-N1-(5-phospho-D-ribosyl)acetamidine => ADP + 5-amino-1-(5-phospho-D-ribosyl)imidazole + 2 H+ + phosphate | cytosol | 6.3.3.1 | - | -
Phosphoribosylaminoimidazole carboxylase | 5-amino-1-(5-phospho-D-ribosyl)imidazole + ATP + Bicarbonate => 5-amino-1-(5-phospho-D-ribosyl)imidazole-4-carboxylate + ADP + H+ + phosphate | cytosol | - | - | -
phosphoribosylaminoimidazolesuccinocarboxamide synthase | 5-amino-1-(5-phospho-D-ribosyl)imidazole-4-carboxylate + L-aspartate + ATP => (S)-2-[5-Amino-1-(5-phospho-D-ribosyl)imidazole-4-carboxamido]succinate + ADP + H+ + phosphate | cytosol | 6.3.2.6 | - | -

Subsystem: Purine synthesis